A KEGG organism pathway
Organism: Edwardsiella hoshinae (Prokaryotes > Bacteria > Enterobacteria > Edwardsiella)
Projected from a reference pathway through KEGG orthologs, so not all of it need apply to this organism.
Only part of this genome's gene assignments is listed here.

[Reaction sequence 1]
1. ADP => dADP. dADP + Thioredoxin disulfide + H2O <=> Thioredoxin + ADP (R02017, EC 1.17.4.1). Catalysed by ribonucleoside-diphosphate reductase alpha chain: A9798_05480; ribonucleoside-diphosphate reductase beta chain: A9798_05475.
2. dADP <=> dATP. ATP + dADP <=> ADP + dATP (R01137, EC 2.7.4.6). Catalysed by nucleoside-diphosphate kinase: A9798_03210.
3. New starting compound: GDP => dGDP. dGDP + Thioredoxin disulfide + H2O <=> GDP + Thioredoxin (R02019, EC 1.17.4.1). Catalysed by ribonucleoside-diphosphate reductase alpha chain: A9798_05480; ribonucleoside-diphosphate reductase beta chain: A9798_05475.
4. dGDP <=> dGTP. ATP + dGDP <=> ADP + dGTP (R01857, EC 2.7.4.6). Catalysed by nucleoside-diphosphate kinase: A9798_03210.
5. New starting compound: CDP => dCDP. dCDP + Thioredoxin disulfide + H2O <=> Thioredoxin + CDP (R02024, EC 1.17.4.1). Catalysed by ribonucleoside-diphosphate reductase alpha chain: A9798_05480; ribonucleoside-diphosphate reductase beta chain: A9798_05475.
6. dCDP <=> dCTP. ATP + dCDP <=> ADP + dCTP (R02326, EC 2.7.4.6). Catalysed by nucleoside-diphosphate kinase: A9798_03210.
7. New starting compound: UDP <=> dUDP. dUDP + Thioredoxin disulfide + H2O <=> Thioredoxin + UDP (R02018, EC 1.17.4.1). Catalysed by ribonucleoside-diphosphate reductase alpha chain: A9798_05480; ribonucleoside-diphosphate reductase beta chain: A9798_05475.
8. dUDP <=> dUTP. ATP + dUDP <=> ADP + dUTP (R02331, EC 2.7.4.6). Catalysed by nucleoside-diphosphate kinase: A9798_03210.

[Reaction sequence 2]
1. UDP <=> dUDP. Reaction R02018 (A9798_05480, A9798_05475), as in step 7 of reaction sequence 1.
2. dUDP <=> dUTP. Reaction R02331 (A9798_03210), as in step 8 of reaction sequence 1.
3. dUTP => dUMP. dUTP + H2O <=> dUMP + Diphosphate (R02100, EC 3.6.1.23). Catalysed by dUTP diphosphatase: A9798_16500.
4. dUMP => dTMP. dUMP + 5,10-Methylenetetrahydrofolate <=> Dihydrofolate + dTMP (R02101, EC 2.1.1.45). Catalysed by thymidylate synthase: A9798_13020.
5. dTMP => dTDP. ATP + dTMP <=> ADP + dTDP (R02094, EC 2.7.4.9). Catalysed by dTMP kinase: A9798_06505.
6. dTDP <=> dTTP. ATP + dTDP <=> ADP + dTTP (R02093, EC 2.7.4.6). Catalysed by nucleoside-diphosphate kinase: A9798_03210.

[Reaction sequence 3]
1. IMP => Xanthosine 5'-phosphate. IMP + NAD+ + H2O <=> Xanthosine 5'-phosphate + NADH + H+ (R01130, EC 1.1.1.205). Catalysed by IMP dehydrogenase: A9798_03305.
2. Xanthosine 5'-phosphate => GMP. ATP + Xanthosine 5'-phosphate + Ammonia <=> AMP + Diphosphate + GMP (R01230, EC 6.3.5.2). Catalysed by GMP synthase (glutamine-hydrolysing): A9798_03310. Alternatively: ATP + Xanthosine 5'-phosphate + L-Glutamine + H2O <=> AMP + Diphosphate + GMP + L-Glutamate (R01231, EC 6.3.5.2). Catalysed by GMP synthase (glutamine-hydrolysing): A9798_03310.
3. GMP <=> GDP. ATP + GMP <=> ADP + GDP (R00332, EC 2.7.4.8). Catalysed by guanylate kinase: A9798_00160.
4. GDP <=> GTP. ATP + GDP <=> ADP + GTP (R00330, EC 2.7.4.6). Catalysed by nucleoside-diphosphate kinase: A9798_03210.

[Reaction sequence 4]
1. UMP <=> UDP. ATP + UMP <=> ADP + UDP (R00158, EC 2.7.4.22). Catalysed by uridylate kinase: A9798_12855.
2. UDP <=> UTP. ATP + UDP <=> ADP + UTP (R00156, EC 2.7.4.6). Catalysed by nucleoside-diphosphate kinase: A9798_03210.
3. UTP => CTP. ATP + UTP + Ammonia <=> ADP + Orthophosphate + CTP (R00571, EC 6.3.4.2). Catalysed by CTP synthase: A9798_03635. Alternatively: ATP + UTP + L-Glutamine + H2O <=> ADP + Orthophosphate + CTP + L-Glutamate (R00573, EC 6.3.4.2). Catalysed by CTP synthase: A9798_03635.
4. CTP <=> CDP. ATP + CDP <=> ADP + CTP (R00570, EC 2.7.4.6). Catalysed by nucleoside-diphosphate kinase: A9798_03210.

[Reaction sequence 5]
1. IMP => N6-(1,2-Dicarboxyethyl)-AMP. GTP + IMP + L-Aspartate <=> GDP + Orthophosphate + N6-(1,2-Dicarboxyethyl)-AMP (R01135, EC 6.3.4.4). Catalysed by adenylosuccinate synthase: A9798_14890.
2. N6-(1,2-Dicarboxyethyl)-AMP => AMP. N6-(1,2-Dicarboxyethyl)-AMP <=> Fumarate + AMP (R01083, EC 4.3.2.2). Catalysed by adenylosuccinate lyase: A9798_06670.
3. AMP <=> ADP. ATP + AMP <=> 2 ADP (R00127, EC 2.7.4.3). Catalysed by adenylate kinase: A9798_11690.
4. ADP <=> ATP. ATP + NDP <=> ADP + Nucleoside triphosphate (R00331, EC 2.7.4.6). Catalysed by nucleoside-diphosphate kinase: A9798_03210.

[Reaction sequence 6 (genes listed for only part of it)]
1. AMP => IMP. Reaction R00181.
2. IMP => Inosine. IMP + H2O <=> Inosine + Orthophosphate (R01126, EC 3.1.3.5). Catalysed by 5'-nucleotidase: A9798_04185; 5'/3'-nucleotidase: A9798_02820; 5'-nucleotidase / UDP-sugar diphosphatase: ushA (A9798_11655).
3. From the substrate of step 1: AMP => Adenosine. AMP + H2O <=> Adenosine + Orthophosphate (R00183, EC 3.1.3.5). Catalysed by 5'-nucleotidase: A9798_04185; 5'/3'-nucleotidase: A9798_02820; 5'-nucleotidase / UDP-sugar diphosphatase: ushA.
4. Adenosine => Inosine. Adenosine + H2O <=> Inosine + Ammonia (R01560, EC 3.5.4.4). Catalysed by adenosine deaminase: A9798_08150; purine-nucleoside/S-methyl-5'-thioadenosine phosphorylase / adenosine deaminase: A9798_03060.
5. Inosine <=> Hypoxanthine. Inosine + Orthophosphate <=> Hypoxanthine + alpha-D-Ribose 1-phosphate (R01863, EC 2.4.2.1). Catalysed by purine-nucleoside phosphorylase: A9798_14055; purine-nucleoside/S-methyl-5'-thioadenosine phosphorylase / adenosine deaminase: A9798_03060; purine/pyrimidine-nucleoside phosphorylase: A9798_11495.
6. Hypoxanthine => Xanthine. Hypoxanthine + NAD+ + H2O <=> Xanthine + NADH + H+ (R01768, EC 1.17.1.4). Catalysed by xanthine dehydrogenase molybdenum-binding subunit: A9798_13535; xanthine dehydrogenase FAD-binding subunit: A9798_13540.
7. Xanthine => Urate. Xanthine + NAD+ + H2O <=> Urate + NADH + H+ (R02103, EC 1.17.1.4). Catalysed by xanthine dehydrogenase molybdenum-binding subunit: A9798_13535; xanthine dehydrogenase FAD-binding subunit: A9798_13540.

[Reaction sequence 7]
1. GMP => Guanosine. GMP + H2O <=> Guanosine + Orthophosphate (R01227, EC 3.1.3.5). Catalysed by 5'-nucleotidase: A9798_04185; 5'/3'-nucleotidase: A9798_02820; 5'-nucleotidase / UDP-sugar diphosphatase: ushA.
2. Guanosine <=> Guanine. Guanosine + Orthophosphate <=> Guanine + alpha-D-Ribose 1-phosphate (R02147, EC 2.4.2.1). Catalysed by purine-nucleoside phosphorylase: A9798_14055; purine-nucleoside/S-methyl-5'-thioadenosine phosphorylase / adenosine deaminase: A9798_03060; purine/pyrimidine-nucleoside phosphorylase: A9798_11495.
3. Guanine => Xanthine. Guanine + H2O <=> Xanthine + Ammonia (R01676, EC 3.5.4.3). Catalysed by guanine deaminase: A9798_01630.
4. Xanthine => Urate. Reaction R02103 (A9798_13535, A9798_13540), as in step 7 of reaction sequence 6.

[Further reactions]
  AMP => Adenine. AMP + H2O <=> Adenine + D-Ribose 5-phosphate (R00182, EC 3.2.2.4). Catalysed by AMP nucleosidase: A9798_08815; pyrimidine/purine-5'-nucleotide nucleosidase: A9798_12915.
  Adenine <=> AMP. AMP + Diphosphate <=> Adenine + 5-Phospho-alpha-D-ribose 1-diphosphate (R00190, EC 2.4.2.7). Catalysed by adenine phosphoribosyltransferase: A9798_11715.
  Adenine => Hypoxanthine. Adenine + H2O <=> Hypoxanthine + Ammonia (R01244, EC 3.5.4.2). Catalysed by adenine deaminase: A9798_16970.
  Hypoxanthine => IMP. IMP + Diphosphate <=> Hypoxanthine + 5-Phospho-alpha-D-ribose 1-diphosphate (R01132, EC 2.4.2.8). Catalysed by hypoxanthine phosphoribosyltransferase: A9798_13180.
  GMP => IMP. IMP + Ammonia + NADP+ <=> GMP + NADPH + H+ (R01134, EC 1.7.1.7). Catalysed by GMP reductase: A9798_13265.
  dGTP => Deoxyguanosine. dGTP + H2O <=> Deoxyguanosine + Triphosphate (R01856, EC 3.1.5.1). Catalysed by dGTPase: A9798_03400.
  dGMP => Deoxyguanosine. dGMP + H2O <=> Deoxyguanosine + Orthophosphate (R01968, EC 3.1.3.5, 3.1.3.89). Catalysed by 5'-nucleotidase: A9798_04185; 5'/3'-nucleotidase: A9798_02820; 5'-deoxynucleotidase: A9798_05230; 5'-nucleotidase / UDP-sugar diphosphatase: ushA.
  Deoxyguanosine <=> Guanine. Deoxyguanosine + Orthophosphate <=> Guanine + 2-Deoxy-D-ribose 1-phosphate (R01969, EC 2.4.2.1). Catalysed by purine-nucleoside phosphorylase: A9798_14055.
  Guanine => GMP. GMP + Diphosphate <=> Guanine + 5-Phospho-alpha-D-ribose 1-diphosphate (R01229, EC 2.4.2.22, 2.4.2.8). Catalysed by hypoxanthine phosphoribosyltransferase: A9798_13180; xanthine phosphoribosyltransferase: A9798_12590.
  dGMP <=> dGDP. ATP + dGMP <=> ADP + dGDP (R02090, EC 2.7.4.8). Catalysed by guanylate kinase: A9798_00160.
  CMP => Cytosine. CMP + H2O <=> Cytosine + D-Ribose 5-phosphate (R00510, EC 3.2.2.10). Catalysed by pyrimidine/purine-5'-nucleotide nucleosidase: A9798_12915.
  Cytosine => Uracil. Cytosine + H2O <=> Uracil + Ammonia (R00974, EC 3.5.4.1). Catalysed by cytosine/creatinine deaminase: A9798_01140.
  Uracil => UMP. UMP + Diphosphate <=> Uracil + 5-Phospho-alpha-D-ribose 1-diphosphate (R00966, EC 2.4.2.9). Catalysed by uracil phosphoribosyltransferase: A9798_11300.
  UMP => Uridine. UMP + H2O <=> Uridine + Orthophosphate (R00963, EC 3.1.3.5). Catalysed by 5'-nucleotidase: A9798_04185; 5'/3'-nucleotidase: A9798_02820; 5'-nucleotidase / UDP-sugar diphosphatase: ushA.
  Uridine => UMP. ATP + Uridine <=> ADP + UMP (R00964, EC 2.7.1.48). Catalysed by uridine kinase: A9798_10805.
  UMP => Uracil. UMP + H2O <=> Uracil + D-Ribose 5-phosphate (R12955, EC 3.2.2.10). Catalysed by pyrimidine/purine-5'-nucleotide nucleosidase: A9798_12915.
  Uridine => UMP. GTP + Uridine <=> GDP + UMP (R00968, EC 2.7.1.48). Catalysed by uridine kinase: A9798_10805.
  Uridine <=> Uracil. Uridine + Orthophosphate <=> Uracil + alpha-D-Ribose 1-phosphate (R01876, EC 2.4.2.2, 2.4.2.3). Catalysed by uridine phosphorylase: A9798_02290, A9798_16105; purine/pyrimidine-nucleoside phosphorylase: A9798_11495.
  CMP => Cytidine. CMP + H2O <=> Cytidine + Orthophosphate (R00511, EC 3.1.3.5). Catalysed by 5'-nucleotidase: A9798_04185; 5'/3'-nucleotidase: A9798_02820; 5'-nucleotidase / UDP-sugar diphosphatase: ushA.
  Cytidine => CMP. ATP + Cytidine <=> ADP + CMP (R00513, EC 2.7.1.48). Catalysed by uridine kinase: A9798_10805.
  CMP <=> CDP. ATP + CMP <=> ADP + CDP (R00512, EC 2.7.4.25). Catalysed by CMP/dCMP kinase: A9798_06155.
  Cytidine => CMP. GTP + Cytidine <=> GDP + CMP (R00517, EC 2.7.1.48). Catalysed by uridine kinase: A9798_10805.
  Cytidine => Uridine. Cytidine + H2O <=> Uridine + Ammonia (R01878, EC 3.5.4.5). Catalysed by cytidine deaminase: A9798_10890.
  Cytidine <=> Cytosine. Cytidine + Orthophosphate <=> Cytosine + alpha-D-Ribose 1-phosphate (R02296, EC 2.4.2.2). Catalysed by purine/pyrimidine-nucleoside phosphorylase: A9798_11495.
  dCTP => dCMP. dCTP + H2O <=> dCMP + Diphosphate (R01668, EC 3.6.1.65). Catalysed by (d)CTP diphosphatase: A9798_09530.
  dUMP => dUDP. ATP + dUMP <=> ADP + dUDP (R02098, EC 2.7.4.9). Catalysed by dTMP kinase: A9798_06505.
  dUMP => Deoxyuridine. dUMP + H2O <=> Deoxyuridine + Orthophosphate (R02102, EC 3.1.3.5, 3.1.3.89). Catalysed by 5'-nucleotidase: A9798_04185; 5'/3'-nucleotidase: A9798_02820; 5'-deoxynucleotidase: A9798_05230; 5'-nucleotidase / UDP-sugar diphosphatase: ushA.
  Deoxyuridine => dUMP. ATP + Deoxyuridine <=> ADP + dUMP (R02099, EC 2.7.1.21). Catalysed by thymidine kinase: A9798_09470.
  dCMP => Deoxycytidine. dCMP + H2O <=> Deoxycytidine + Orthophosphate (R01664, EC 3.1.3.5, 3.1.3.89). Catalysed by 5'-nucleotidase: A9798_04185; 5'/3'-nucleotidase: A9798_02820; 5'-deoxynucleotidase: A9798_05230; 5'-nucleotidase / UDP-sugar diphosphatase: ushA.
  dCMP <=> dCDP. ATP + dCMP <=> ADP + dCDP (R01665, EC 2.7.4.25). Catalysed by CMP/dCMP kinase: A9798_06155.
  Deoxycytidine => Deoxyuridine. Deoxycytidine + H2O <=> Deoxyuridine + Ammonia (R02485, EC 3.5.4.5). Catalysed by cytidine deaminase: A9798_10890.
  dCTP => dUTP. dCTP + H2O <=> dUTP + Ammonia (R02325, EC 3.5.4.13). Catalysed by dCTP deaminase: A9798_10790.
  dTMP => Thymidine. dTMP + H2O <=> Thymidine + Orthophosphate (R01569, EC 3.1.3.5, 3.1.3.89). Catalysed by 5'-nucleotidase: A9798_04185; 5'/3'-nucleotidase: A9798_02820; 5'-deoxynucleotidase: A9798_05230; 5'-nucleotidase / UDP-sugar diphosphatase: ushA.
  Thymidine => dTMP. ATP + Thymidine <=> ADP + dTMP (R01567, EC 2.7.1.21). Catalysed by thymidine kinase: A9798_09470.
  dTMP => Thymine. dTMP + H2O <=> Thymine + 2-Deoxy-D-ribose 1-phosphate (R12956, EC 3.2.2.10). Catalysed by pyrimidine/purine-5'-nucleotide nucleosidase: A9798_12915.
  Thymidine <=> Thymine. Thymidine + Orthophosphate <=> Thymine + 2-Deoxy-D-ribose 1-phosphate (R01570, EC 2.4.2.2, 2.4.2.4). Catalysed by thymidine phosphorylase: A9798_14065; purine/pyrimidine-nucleoside phosphorylase: A9798_11495.
  dTTP => dTMP. dTTP + H2O <=> dTMP + Diphosphate (R11323, EC 3.6.1.9). Catalysed by nucleoside triphosphate diphosphatase: A9798_03630.
  Inosine <=> IMP. ATP + Inosine <=> ADP + IMP (R01131, EC 2.7.1.73). Catalysed by inosine kinase: A9798_11680.
  Adenosine <=> Adenine. Adenosine + Orthophosphate <=> Adenine + alpha-D-Ribose 1-phosphate (R01561, EC 2.4.2.1). Catalysed by purine-nucleoside phosphorylase: A9798_14055; purine-nucleoside/S-methyl-5'-thioadenosine phosphorylase / adenosine deaminase: A9798_03060; purine/pyrimidine-nucleoside phosphorylase: A9798_11495.
  Xanthine => Xanthosine 5'-phosphate. Xanthosine 5'-phosphate + Diphosphate <=> Xanthine + 5-Phospho-alpha-D-ribose 1-diphosphate (R02142, EC 2.4.2.22, 2.4.2.8). Catalysed by hypoxanthine phosphoribosyltransferase: A9798_13180; xanthine phosphoribosyltransferase: A9798_12590.
  Xanthosine 5'-phosphate => Xanthosine. Xanthosine 5'-phosphate + H2O <=> Xanthosine + Orthophosphate (R02719, EC 3.1.3.5). Catalysed by 5'-nucleotidase: A9798_04185; 5'/3'-nucleotidase: A9798_02820; 5'-nucleotidase / UDP-sugar diphosphatase: ushA.
  Xanthosine <=> Xanthine. Xanthosine + Orthophosphate <=> Xanthine + alpha-D-Ribose 1-phosphate (R02297, EC 2.4.2.1). Catalysed by purine-nucleoside phosphorylase: A9798_14055; purine/pyrimidine-nucleoside phosphorylase: A9798_11495.
  ATP => AMP. ATP + H2O <=> AMP + Diphosphate (R00087, EC 3.6.1.9). Catalysed by nucleoside triphosphate diphosphatase: A9798_03630.
  ATP => dATP. ATP + Formate <=> dATP + CO2 + H2O (R11634, EC 1.1.98.6). Catalysed by ribonucleoside-triphosphate reductase (formate): A9798_14565.
  GTP => GMP. GTP + H2O <=> GMP + Diphosphate (R00426, EC 3.6.1.9). Catalysed by nucleoside triphosphate diphosphatase: A9798_03630.
  GTP => dGTP. GTP + Formate <=> dGTP + CO2 + H2O (R11633, EC 1.1.98.6). Catalysed by ribonucleoside-triphosphate reductase (formate): A9798_14565.
  UTP => UMP. UTP + H2O <=> UMP + Diphosphate (R00662, EC 3.6.1.9). Catalysed by nucleoside triphosphate diphosphatase: A9798_03630.
  UTP => dUTP. UTP + Formate <=> dUTP + CO2 + H2O (R11635, EC 1.1.98.6). Catalysed by ribonucleoside-triphosphate reductase (formate): A9798_14565.
  CTP => CMP. CTP + H2O <=> CMP + Diphosphate (R00515, EC 3.6.1.65, 3.6.1.9). Catalysed by nucleoside triphosphate diphosphatase: A9798_03630; (d)CTP diphosphatase: A9798_09530.
  CTP => dCTP. CTP + Formate <=> dCTP + CO2 + H2O (R11636, EC 1.1.98.6). Catalysed by ribonucleoside-triphosphate reductase (formate): A9798_14565.
  Guanosine <=> GMP. ATP + Guanosine <=> ADP + GMP (R01228, EC 2.7.1.73). Catalysed by inosine kinase: A9798_11680.
  XTP => Xanthosine 5'-phosphate. XTP + H2O <=> Xanthosine 5'-phosphate + Diphosphate (R02720, EC 3.6.1.66). Catalysed by XTP/dITP diphosphohydrolase: A9798_15265.
  dIDP <=> dITP. ATP + dIDP <=> ADP + dITP (R03530, EC 2.7.4.6). Catalysed by nucleoside-diphosphate kinase: A9798_03210.
  dITP => 2'-Deoxyinosine 5'-phosphate. dITP + H2O <=> 2'-Deoxyinosine 5'-phosphate + Diphosphate (R03531, EC 3.6.1.66). Catalysed by XTP/dITP diphosphohydrolase: A9798_15265.
  2'-Deoxyinosine 5'-phosphate => Deoxyinosine. 2'-Deoxyinosine 5'-phosphate + H2O <=> Deoxyinosine + Orthophosphate (R12958, EC 3.1.3.5, 3.1.3.89). Catalysed by 5'-nucleotidase: A9798_04185; 5'/3'-nucleotidase: A9798_02820; 5'-deoxynucleotidase: A9798_05230; 5'-nucleotidase / UDP-sugar diphosphatase: ushA.
  Deoxyinosine <=> Hypoxanthine. Deoxyinosine + Orthophosphate <=> Hypoxanthine + 2-Deoxy-D-ribose 1-phosphate (R02748, EC 2.4.2.1). Catalysed by purine-nucleoside phosphorylase: A9798_14055.
  XTP => XDP. XTP + H2O <=> XDP + Orthophosphate (R12589, EC 3.6.1.73). Catalysed by inosine/xanthosine triphosphatase: A9798_13765.
  ITP => IDP. ITP + H2O <=> IDP + Orthophosphate (R00719, EC 3.6.1.73). Catalysed by inosine/xanthosine triphosphatase: A9798_13765.
  IDP <=> ITP. ATP + IDP <=> ADP + ITP (R00722, EC 2.7.4.6). Catalysed by nucleoside-diphosphate kinase: A9798_03210.
  dAMP <=> dADP. ATP + dAMP <=> ADP + dADP (R01547, EC 2.7.4.3). Catalysed by adenylate kinase: A9798_11690.
  dAMP => Deoxyadenosine. dAMP + H2O <=> Deoxyadenosine + Orthophosphate (R02088, EC 3.1.3.5, 3.1.3.89). Catalysed by 5'-nucleotidase: A9798_04185; 5'/3'-nucleotidase: A9798_02820; 5'-deoxynucleotidase: A9798_05230; 5'-nucleotidase / UDP-sugar diphosphatase: ushA.
  Deoxyadenosine => Deoxyinosine. Deoxyadenosine + H2O <=> Deoxyinosine + Ammonia (R02556, EC 3.5.4.4). Catalysed by adenosine deaminase: A9798_08150.
  Deoxyadenosine <=> Adenine. Deoxyadenosine + Orthophosphate <=> Adenine + 2-Deoxy-D-ribose 1-phosphate (R02557, EC 2.4.2.1). Catalysed by purine-nucleoside phosphorylase: A9798_14055.

The pathway described above: Nucleotide metabolism - Edwardsiella hoshinae
KEGG pathway eho01232
Class: Pathway map

[Modules complete in this genome]
  Adenine ribonucleotide biosynthesis, IMP => ADP,ATP (M00049)
  Guanine ribonucleotide biosynthesis, IMP => GDP,GTP (M00050)
  Pyrimidine ribonucleotide biosynthesis, UMP => UDP/UTP,CDP/CTP (M00052)
  Deoxyribonucleotide biosynthesis, ADP/GDP/CDP/UDP => dATP/dGTP/dCTP/dUTP (M00053)
  Pyrimidine deoxyribonucleotide biosynthesis, UDP => dTTP (M00938)
